Pathway: Degradation of flavonoids - Sphingomonas sp. AAP5
KEGG pathway saap00946
Organism: Sphingomonas sp. AAP5 (Prokaryotes > Bacteria > Alphaproteobacteria > Sphingomonas)
Genes are placed on KEGG's reference pathway by orthology. The organism may not use every step.
Class: Metabolism > Biosynthesis of other secondary metabolites

[Reactions]
5-Hydroxy-5-(4-hydroxyphenyl)-3-oxopentanoate => 4-Hydroxy-4-(4-hydroxyphenyl)-butan-2-one. 5-Hydroxy-5-(4-hydroxyphenyl)-3-oxopentanoate <=> 4-Hydroxy-4-(4-hydroxyphenyl)-butan-2-one + CO2 (R13078). Catalysed by naringenin degradation protein FdeI: E2E30_05485.
4-Hydroxy-4-(4-hydroxyphenyl)-butan-2-one => 4-Hydroxycinnamoylmethane. 4-Hydroxy-4-(4-hydroxyphenyl)-butan-2-one <=> 4-Hydroxycinnamoylmethane + H2O (R13079). Catalysed by naringenin degradation protein FdeI: E2E30_05485.
Daidzin => Daidzein. Daidzin + H2O <=> Daidzein + beta-D-Glucose (R13051, EC 3.2.1.21). Catalysed by beta-glucosidase: E2E30_05220, E2E30_05415, bglX (E2E30_08540), E2E30_09715, E2E30_10235, E2E30_12810, E2E30_12830, E2E30_16795; beta-glucosidase: E2E30_17810, E2E30_17820.
Genistin => Genistein. Genistin + H2O <=> Genistein + beta-D-Glucose (R13052, EC 3.2.1.21). Catalysed by beta-glucosidase: E2E30_05220, E2E30_05415, bglX, E2E30_09715, E2E30_10235, E2E30_12810, E2E30_12830, E2E30_16795; beta-glucosidase: E2E30_17810, E2E30_17820.
Isoquercitrin => Quercetin. Isoquercitrin + H2O <=> Quercetin + beta-D-Glucose (R13065, EC 3.2.1.21). Catalysed by beta-glucosidase: E2E30_05220, E2E30_05415, bglX, E2E30_09715, E2E30_10235, E2E30_12810, E2E30_12830, E2E30_16795; beta-glucosidase: E2E30_17810, E2E30_17820.
Naringenin 7-O-beta-D-glucoside => Naringenin. Naringenin 7-O-beta-D-glucoside + H2O <=> Naringenin + beta-D-Glucose (R13081, EC 3.2.1.21). Catalysed by beta-glucosidase: E2E30_05220, E2E30_05415, bglX, E2E30_09715, E2E30_10235, E2E30_12810, E2E30_12830, E2E30_16795; beta-glucosidase: E2E30_17810, E2E30_17820.
